The Consensus Genome-Scale Metabolic Model of Yeast (hongzhonglu/digital_cell_course): Sphingoglycolipid metabolism (part 2 of 2)
Organism: Saccharomyces cerevisiae S288C
170 reactions and 6 genes.

86. IPC synthase (PI (1-16:0, 2-16:1) ceramide-2 (C26)) (r_3468), EC 2.-.-.-
   ceramide-2 (C26) [Golgi] + 1-phosphatidyl-1D-myo-inositol (1-16:0, 2-16:1) [Golgi membrane] -> inositol-P-ceramide B (C26) [Golgi] + diglyceride (1-16:0, 2-16:1) [Golgi membrane]
   Genes: KEI1 and AUR1
   Evidence: PMID 18296751, 9092515

87. MIPC synthase (r_0752), EC 2.-.-.-, 2.4.-.-
   GDP-alpha-D-mannose + inositol-P-ceramide B (C26) -> GDP + H+ + mannosylinositol phosphorylceramide B (C26)  (Golgi)
   Genes: (CSG2 and CSH1) or (CSG2 and SUR1)
   Evidence: PMID 12954640, 18296751
   Note: model.S(604,602) curated (PR #222)

88. inositolphosphotransferase (PI (1-16:0, 2-16:1) MIPC-B (C26)) (r_3388), EC 2.-.-.-
   mannosylinositol phosphorylceramide B (C26) [Golgi] + 1-phosphatidyl-1D-myo-inositol (1-16:0, 2-16:1) [Golgi membrane] -> inositol phosphomannosylinositol phosphoceramide B (C26) [Golgi] + diglyceride (1-16:0, 2-16:1) [Golgi membrane]
   Genes: IPT1
   Evidence: PMID 18296751, 9368028

89. inositolphosphotransferase (PI (1-16:1, 2-16:1) MIPC-B (C26)) (r_3389), EC 2.-.-.-
   mannosylinositol phosphorylceramide B (C26) [Golgi] + 1-phosphatidyl-1D-myo-inositol (1-16:1, 2-16:1) [Golgi membrane] -> inositol phosphomannosylinositol phosphoceramide B (C26) [Golgi] + diglyceride (1-16:1, 2-16:1) [Golgi membrane]
   Genes: IPT1
   Evidence: PMID 18296751, 9368028

90. inositolphosphotransferase (PI (1-18:0, 2-16:1) MIPC-B (C26)) (r_3390), EC 2.-.-.-
   mannosylinositol phosphorylceramide B (C26) [Golgi] + 1-phosphatidyl-1D-myo-inositol (1-18:0, 2-16:1) [Golgi membrane] -> inositol phosphomannosylinositol phosphoceramide B (C26) [Golgi] + diglyceride (1-18:0, 2-16:1) [Golgi membrane]
   Genes: IPT1
   Evidence: PMID 18296751, 9368028

91. inositolphosphotransferase (PI (1-18:1, 2-16:1) MIPC-B (C26)) (r_3391), EC 2.-.-.-
   mannosylinositol phosphorylceramide B (C26) [Golgi] + 1-phosphatidyl-1D-myo-inositol (1-18:1, 2-16:1) [Golgi membrane] -> inositol phosphomannosylinositol phosphoceramide B (C26) [Golgi] + diglyceride (1-18:1, 2-16:1) [Golgi membrane]
   Genes: IPT1
   Evidence: PMID 18296751, 9368028

92. inositolphosphotransferase (PI (1-16:0, 2-18:1) MIPC-B (C26)) (r_3392), EC 2.-.-.-
   mannosylinositol phosphorylceramide B (C26) [Golgi] + 1-phosphatidyl-1D-myo-inositol (1-16:0, 2-18:1) [Golgi membrane] -> inositol phosphomannosylinositol phosphoceramide B (C26) [Golgi] + diglyceride (1-16:0, 2-18:1) [Golgi membrane]
   Genes: IPT1
   Evidence: PMID 18296751, 9368028

93. inositolphosphotransferase (PI (1-16:1, 2-18:1) MIPC-B (C26)) (r_3393), EC 2.-.-.-
   mannosylinositol phosphorylceramide B (C26) [Golgi] + 1-phosphatidyl-1D-myo-inositol (1-16:1, 2-18:1) [Golgi membrane] -> inositol phosphomannosylinositol phosphoceramide B (C26) [Golgi] + diglyceride (1-16:1, 2-18:1) [Golgi membrane]
   Genes: IPT1
   Evidence: PMID 18296751, 9368028

94. inositolphosphotransferase (PI (1-18:0, 2-18:1) MIPC-B (C26)) (r_3394), EC 2.-.-.-
   mannosylinositol phosphorylceramide B (C26) [Golgi] + 1-phosphatidyl-1D-myo-inositol (1-18:0, 2-18:1) [Golgi membrane] -> inositol phosphomannosylinositol phosphoceramide B (C26) [Golgi] + diglyceride (1-18:0, 2-18:1) [Golgi membrane]
   Genes: IPT1
   Evidence: PMID 18296751, 9368028

95. inositolphosphotransferase (PI (1-18:1, 2-18:1) MIPC-B (C26)) (r_3395), EC 2.-.-.-
   mannosylinositol phosphorylceramide B (C26) [Golgi] + 1-phosphatidyl-1D-myo-inositol (1-18:1, 2-18:1) [Golgi membrane] -> inositol phosphomannosylinositol phosphoceramide B (C26) [Golgi] + diglyceride (1-18:1, 2-18:1) [Golgi membrane]
   Genes: IPT1
   Evidence: PMID 18296751, 9368028

96. IPC synthase (PI (1-16:1, 2-16:1) ceramide-2 (C26)) (r_3469), EC 2.-.-.-
   ceramide-2 (C26) [Golgi] + 1-phosphatidyl-1D-myo-inositol (1-16:1, 2-16:1) [Golgi membrane] -> inositol-P-ceramide B (C26) [Golgi] + diglyceride (1-16:1, 2-16:1) [Golgi membrane]
   Genes: KEI1 and AUR1
   Evidence: PMID 18296751, 9092515

97. IPC synthase (PI (1-18:0, 2-16:1) ceramide-2 (C26)) (r_3470), EC 2.-.-.-
   ceramide-2 (C26) [Golgi] + 1-phosphatidyl-1D-myo-inositol (1-18:0, 2-16:1) [Golgi membrane] -> inositol-P-ceramide B (C26) [Golgi] + diglyceride (1-18:0, 2-16:1) [Golgi membrane]
   Genes: KEI1 and AUR1
   Evidence: PMID 18296751, 9092515

98. IPC synthase (PI (1-18:1, 2-16:1) ceramide-2 (C26)) (r_3471), EC 2.-.-.-
   ceramide-2 (C26) [Golgi] + 1-phosphatidyl-1D-myo-inositol (1-18:1, 2-16:1) [Golgi membrane] -> inositol-P-ceramide B (C26) [Golgi] + diglyceride (1-18:1, 2-16:1) [Golgi membrane]
   Genes: KEI1 and AUR1
   Evidence: PMID 18296751, 9092515

99. IPC synthase (PI (1-16:0, 2-18:1) ceramide-2 (C26)) (r_3472), EC 2.-.-.-
   ceramide-2 (C26) [Golgi] + 1-phosphatidyl-1D-myo-inositol (1-16:0, 2-18:1) [Golgi membrane] -> inositol-P-ceramide B (C26) [Golgi] + diglyceride (1-16:0, 2-18:1) [Golgi membrane]
   Genes: KEI1 and AUR1
   Evidence: PMID 18296751, 9092515

100. IPC synthase (PI (1-16:1, 2-18:1) ceramide-2 (C26)) (r_3473), EC 2.-.-.-
   ceramide-2 (C26) [Golgi] + 1-phosphatidyl-1D-myo-inositol (1-16:1, 2-18:1) [Golgi membrane] -> inositol-P-ceramide B (C26) [Golgi] + diglyceride (1-16:1, 2-18:1) [Golgi membrane]
   Genes: KEI1 and AUR1
   Evidence: PMID 18296751, 9092515

101. IPC synthase (PI (1-18:0, 2-18:1) ceramide-2 (C26)) (r_3474), EC 2.-.-.-
   ceramide-2 (C26) [Golgi] + 1-phosphatidyl-1D-myo-inositol (1-18:0, 2-18:1) [Golgi membrane] -> inositol-P-ceramide B (C26) [Golgi] + diglyceride (1-18:0, 2-18:1) [Golgi membrane]
   Genes: KEI1 and AUR1
   Evidence: PMID 18296751, 9092515

102. IPC synthase (PI (1-18:1, 2-18:1) ceramide-2 (C26)) (r_3475), EC 2.-.-.-
   ceramide-2 (C26) [Golgi] + 1-phosphatidyl-1D-myo-inositol (1-18:1, 2-18:1) [Golgi membrane] -> inositol-P-ceramide B (C26) [Golgi] + diglyceride (1-18:1, 2-18:1) [Golgi membrane]
   Genes: KEI1 and AUR1
   Evidence: PMID 18296751, 9092515

103. IPC synthase (PI (1-16:0, 2-16:1) ceramide-3 (C24)) (r_3476), EC 2.-.-.-
   ceramide-3 (C24) [Golgi] + 1-phosphatidyl-1D-myo-inositol (1-16:0, 2-16:1) [Golgi membrane] -> inositol-P-ceramide C (C24) [Golgi] + diglyceride (1-16:0, 2-16:1) [Golgi membrane]
   Genes: KEI1 and AUR1
   Evidence: PMID 18296751, 9092515

104. MIPC synthase (r_0753), EC 2.-.-.-, 2.4.-.-
   GDP-alpha-D-mannose + inositol-P-ceramide C (C24) -> GDP + H+ + mannosylinositol phosphorylceramide C (C24)  (Golgi)
   Genes: (CSG2 and CSH1) or (CSG2 and SUR1)
   Evidence: PMID 12954640, 18296751
   Note: model.S(604,603) curated (PR #222)

105. inositolphosphotransferase (PI (1-16:0, 2-16:1) MIPC-C (C24)) (r_3396), EC 2.-.-.-
   mannosylinositol phosphorylceramide C (C24) [Golgi] + 1-phosphatidyl-1D-myo-inositol (1-16:0, 2-16:1) [Golgi membrane] -> inositol phosphomannosylinositol phosphoceramide C (C24) [Golgi] + diglyceride (1-16:0, 2-16:1) [Golgi membrane]
   Genes: IPT1
   Evidence: PMID 18296751, 9368028

106. inositolphosphotransferase (PI (1-16:1, 2-16:1) MIPC-C (C24)) (r_3397), EC 2.-.-.-
   mannosylinositol phosphorylceramide C (C24) [Golgi] + 1-phosphatidyl-1D-myo-inositol (1-16:1, 2-16:1) [Golgi membrane] -> inositol phosphomannosylinositol phosphoceramide C (C24) [Golgi] + diglyceride (1-16:1, 2-16:1) [Golgi membrane]
   Genes: IPT1
   Evidence: PMID 18296751, 9368028

107. inositolphosphotransferase (PI (1-18:0, 2-16:1) MIPC-C (C24)) (r_3398), EC 2.-.-.-
   mannosylinositol phosphorylceramide C (C24) [Golgi] + 1-phosphatidyl-1D-myo-inositol (1-18:0, 2-16:1) [Golgi membrane] -> inositol phosphomannosylinositol phosphoceramide C (C24) [Golgi] + diglyceride (1-18:0, 2-16:1) [Golgi membrane]
   Genes: IPT1
   Evidence: PMID 18296751, 9368028

108. inositolphosphotransferase (PI (1-18:1, 2-16:1) MIPC-C (C24)) (r_3399), EC 2.-.-.-
   mannosylinositol phosphorylceramide C (C24) [Golgi] + 1-phosphatidyl-1D-myo-inositol (1-18:1, 2-16:1) [Golgi membrane] -> inositol phosphomannosylinositol phosphoceramide C (C24) [Golgi] + diglyceride (1-18:1, 2-16:1) [Golgi membrane]
   Genes: IPT1
   Evidence: PMID 18296751, 9368028

109. inositolphosphotransferase (PI (1-16:0, 2-18:1) MIPC-C (C24)) (r_3400), EC 2.-.-.-
   mannosylinositol phosphorylceramide C (C24) [Golgi] + 1-phosphatidyl-1D-myo-inositol (1-16:0, 2-18:1) [Golgi membrane] -> inositol phosphomannosylinositol phosphoceramide C (C24) [Golgi] + diglyceride (1-16:0, 2-18:1) [Golgi membrane]
   Genes: IPT1
   Evidence: PMID 18296751, 9368028

110. inositolphosphotransferase (PI (1-16:1, 2-18:1) MIPC-C (C24)) (r_3401), EC 2.-.-.-
   mannosylinositol phosphorylceramide C (C24) [Golgi] + 1-phosphatidyl-1D-myo-inositol (1-16:1, 2-18:1) [Golgi membrane] -> inositol phosphomannosylinositol phosphoceramide C (C24) [Golgi] + diglyceride (1-16:1, 2-18:1) [Golgi membrane]
   Genes: IPT1
   Evidence: PMID 18296751, 9368028

111. inositolphosphotransferase (PI (1-18:0, 2-18:1) MIPC-C (C24)) (r_3402), EC 2.-.-.-
   mannosylinositol phosphorylceramide C (C24) [Golgi] + 1-phosphatidyl-1D-myo-inositol (1-18:0, 2-18:1) [Golgi membrane] -> inositol phosphomannosylinositol phosphoceramide C (C24) [Golgi] + diglyceride (1-18:0, 2-18:1) [Golgi membrane]
   Genes: IPT1
   Evidence: PMID 18296751, 9368028

112. inositolphosphotransferase (PI (1-18:1, 2-18:1) MIPC-C (C24)) (r_3403), EC 2.-.-.-
   mannosylinositol phosphorylceramide C (C24) [Golgi] + 1-phosphatidyl-1D-myo-inositol (1-18:1, 2-18:1) [Golgi membrane] -> inositol phosphomannosylinositol phosphoceramide C (C24) [Golgi] + diglyceride (1-18:1, 2-18:1) [Golgi membrane]
   Genes: IPT1
   Evidence: PMID 18296751, 9368028

113. IPC synthase (PI (1-16:1, 2-16:1) ceramide-3 (C24)) (r_3477), EC 2.-.-.-
   ceramide-3 (C24) [Golgi] + 1-phosphatidyl-1D-myo-inositol (1-16:1, 2-16:1) [Golgi membrane] -> inositol-P-ceramide C (C24) [Golgi] + diglyceride (1-16:1, 2-16:1) [Golgi membrane]
   Genes: KEI1 and AUR1
   Evidence: PMID 18296751, 9092515

114. IPC synthase (PI (1-18:0, 2-16:1) ceramide-3 (C24)) (r_3478), EC 2.-.-.-
   ceramide-3 (C24) [Golgi] + 1-phosphatidyl-1D-myo-inositol (1-18:0, 2-16:1) [Golgi membrane] -> inositol-P-ceramide C (C24) [Golgi] + diglyceride (1-18:0, 2-16:1) [Golgi membrane]
   Genes: KEI1 and AUR1
   Evidence: PMID 18296751, 9092515

115. IPC synthase (PI (1-18:1, 2-16:1) ceramide-3 (C24)) (r_3479), EC 2.-.-.-
   ceramide-3 (C24) [Golgi] + 1-phosphatidyl-1D-myo-inositol (1-18:1, 2-16:1) [Golgi membrane] -> inositol-P-ceramide C (C24) [Golgi] + diglyceride (1-18:1, 2-16:1) [Golgi membrane]
   Genes: KEI1 and AUR1
   Evidence: PMID 18296751, 9092515

116. IPC synthase (PI (1-16:0, 2-18:1) ceramide-3 (C24)) (r_3480), EC 2.-.-.-
   ceramide-3 (C24) [Golgi] + 1-phosphatidyl-1D-myo-inositol (1-16:0, 2-18:1) [Golgi membrane] -> inositol-P-ceramide C (C24) [Golgi] + diglyceride (1-16:0, 2-18:1) [Golgi membrane]
   Genes: KEI1 and AUR1
   Evidence: PMID 18296751, 9092515

117. IPC synthase (PI (1-16:1, 2-18:1) ceramide-3 (C24)) (r_3481), EC 2.-.-.-
   ceramide-3 (C24) [Golgi] + 1-phosphatidyl-1D-myo-inositol (1-16:1, 2-18:1) [Golgi membrane] -> inositol-P-ceramide C (C24) [Golgi] + diglyceride (1-16:1, 2-18:1) [Golgi membrane]
   Genes: KEI1 and AUR1
   Evidence: PMID 18296751, 9092515

118. IPC synthase (PI (1-18:0, 2-18:1) ceramide-3 (C24)) (r_3482), EC 2.-.-.-
   ceramide-3 (C24) [Golgi] + 1-phosphatidyl-1D-myo-inositol (1-18:0, 2-18:1) [Golgi membrane] -> inositol-P-ceramide C (C24) [Golgi] + diglyceride (1-18:0, 2-18:1) [Golgi membrane]
   Genes: KEI1 and AUR1
   Evidence: PMID 18296751, 9092515

119. IPC synthase (PI (1-18:1, 2-18:1) ceramide-3 (C24)) (r_3483), EC 2.-.-.-
   ceramide-3 (C24) [Golgi] + 1-phosphatidyl-1D-myo-inositol (1-18:1, 2-18:1) [Golgi membrane] -> inositol-P-ceramide C (C24) [Golgi] + diglyceride (1-18:1, 2-18:1) [Golgi membrane]
   Genes: KEI1 and AUR1
   Evidence: PMID 18296751, 9092515

120. IPC synthase (PI (1-16:0, 2-16:1) ceramide-3 (C26)) (r_3484), EC 2.-.-.-
   ceramide-3 (C26) [Golgi] + 1-phosphatidyl-1D-myo-inositol (1-16:0, 2-16:1) [Golgi membrane] -> inositol-P-ceramide C (C26) [Golgi] + diglyceride (1-16:0, 2-16:1) [Golgi membrane]
   Genes: KEI1 and AUR1
   Evidence: PMID 18296751, 9092515

121. MIPC synthase (r_0754), EC 2.-.-.-, 2.4.-.-
   GDP-alpha-D-mannose + inositol-P-ceramide C (C26) -> GDP + H+ + mannosylinositol phosphorylceramide C (C26)  (Golgi)
   Genes: (CSG2 and CSH1) or (CSG2 and SUR1)
   Evidence: PMID 12954640, 18296751
   Note: model.S(604,604) curated (PR #222)

122. inositolphosphotransferase (PI (1-16:0, 2-16:1) MIPC-C (C26)) (r_3404), EC 2.-.-.-
   mannosylinositol phosphorylceramide C (C26) [Golgi] + 1-phosphatidyl-1D-myo-inositol (1-16:0, 2-16:1) [Golgi membrane] -> inositol phosphomannosylinositol phosphoceramide C (C26) [Golgi] + diglyceride (1-16:0, 2-16:1) [Golgi membrane]
   Genes: IPT1
   Evidence: PMID 18296751, 9368028

123. inositolphosphotransferase (PI (1-16:1, 2-16:1) MIPC-C (C26)) (r_3405), EC 2.-.-.-
   mannosylinositol phosphorylceramide C (C26) [Golgi] + 1-phosphatidyl-1D-myo-inositol (1-16:1, 2-16:1) [Golgi membrane] -> inositol phosphomannosylinositol phosphoceramide C (C26) [Golgi] + diglyceride (1-16:1, 2-16:1) [Golgi membrane]
   Genes: IPT1
   Evidence: PMID 18296751, 9368028

124. inositolphosphotransferase (PI (1-18:0, 2-16:1) MIPC-C (C26)) (r_3406), EC 2.-.-.-
   mannosylinositol phosphorylceramide C (C26) [Golgi] + 1-phosphatidyl-1D-myo-inositol (1-18:0, 2-16:1) [Golgi membrane] -> inositol phosphomannosylinositol phosphoceramide C (C26) [Golgi] + diglyceride (1-18:0, 2-16:1) [Golgi membrane]
   Genes: IPT1
   Evidence: PMID 18296751, 9368028

125. inositolphosphotransferase (PI (1-18:1, 2-16:1) MIPC-C (C26)) (r_3407), EC 2.-.-.-
   mannosylinositol phosphorylceramide C (C26) [Golgi] + 1-phosphatidyl-1D-myo-inositol (1-18:1, 2-16:1) [Golgi membrane] -> inositol phosphomannosylinositol phosphoceramide C (C26) [Golgi] + diglyceride (1-18:1, 2-16:1) [Golgi membrane]
   Genes: IPT1
   Evidence: PMID 18296751, 9368028

126. inositolphosphotransferase (PI (1-16:0, 2-18:1) MIPC-C (C26)) (r_3408), EC 2.-.-.-
   mannosylinositol phosphorylceramide C (C26) [Golgi] + 1-phosphatidyl-1D-myo-inositol (1-16:0, 2-18:1) [Golgi membrane] -> inositol phosphomannosylinositol phosphoceramide C (C26) [Golgi] + diglyceride (1-16:0, 2-18:1) [Golgi membrane]
   Genes: IPT1
   Evidence: PMID 18296751, 9368028

127. inositolphosphotransferase (PI (1-16:1, 2-18:1) MIPC-C (C26)) (r_3409), EC 2.-.-.-
   mannosylinositol phosphorylceramide C (C26) [Golgi] + 1-phosphatidyl-1D-myo-inositol (1-16:1, 2-18:1) [Golgi membrane] -> inositol phosphomannosylinositol phosphoceramide C (C26) [Golgi] + diglyceride (1-16:1, 2-18:1) [Golgi membrane]
   Genes: IPT1
   Evidence: PMID 18296751, 9368028

128. inositolphosphotransferase (PI (1-18:0, 2-18:1) MIPC-C (C26)) (r_3410), EC 2.-.-.-
   mannosylinositol phosphorylceramide C (C26) [Golgi] + 1-phosphatidyl-1D-myo-inositol (1-18:0, 2-18:1) [Golgi membrane] -> inositol phosphomannosylinositol phosphoceramide C (C26) [Golgi] + diglyceride (1-18:0, 2-18:1) [Golgi membrane]
   Genes: IPT1
   Evidence: PMID 18296751, 9368028

129. inositolphosphotransferase (PI (1-18:1, 2-18:1) MIPC-C (C26)) (r_3411), EC 2.-.-.-
   mannosylinositol phosphorylceramide C (C26) [Golgi] + 1-phosphatidyl-1D-myo-inositol (1-18:1, 2-18:1) [Golgi membrane] -> inositol phosphomannosylinositol phosphoceramide C (C26) [Golgi] + diglyceride (1-18:1, 2-18:1) [Golgi membrane]
   Genes: IPT1
   Evidence: PMID 18296751, 9368028

130. IPC synthase (PI (1-16:1, 2-16:1) ceramide-3 (C26)) (r_3485), EC 2.-.-.-
   ceramide-3 (C26) [Golgi] + 1-phosphatidyl-1D-myo-inositol (1-16:1, 2-16:1) [Golgi membrane] -> inositol-P-ceramide C (C26) [Golgi] + diglyceride (1-16:1, 2-16:1) [Golgi membrane]
   Genes: KEI1 and AUR1
   Evidence: PMID 18296751, 9092515

131. IPC synthase (PI (1-18:0, 2-16:1) ceramide-3 (C26)) (r_3486), EC 2.-.-.-
   ceramide-3 (C26) [Golgi] + 1-phosphatidyl-1D-myo-inositol (1-18:0, 2-16:1) [Golgi membrane] -> inositol-P-ceramide C (C26) [Golgi] + diglyceride (1-18:0, 2-16:1) [Golgi membrane]
   Genes: KEI1 and AUR1
   Evidence: PMID 18296751, 9092515

132. IPC synthase (PI (1-18:1, 2-16:1) ceramide-3 (C26)) (r_3487), EC 2.-.-.-
   ceramide-3 (C26) [Golgi] + 1-phosphatidyl-1D-myo-inositol (1-18:1, 2-16:1) [Golgi membrane] -> inositol-P-ceramide C (C26) [Golgi] + diglyceride (1-18:1, 2-16:1) [Golgi membrane]
   Genes: KEI1 and AUR1
   Evidence: PMID 18296751, 9092515

133. IPC synthase (PI (1-16:0, 2-18:1) ceramide-3 (C26)) (r_3488), EC 2.-.-.-
   ceramide-3 (C26) [Golgi] + 1-phosphatidyl-1D-myo-inositol (1-16:0, 2-18:1) [Golgi membrane] -> inositol-P-ceramide C (C26) [Golgi] + diglyceride (1-16:0, 2-18:1) [Golgi membrane]
   Genes: KEI1 and AUR1
   Evidence: PMID 18296751, 9092515

134. IPC synthase (PI (1-16:1, 2-18:1) ceramide-3 (C26)) (r_3489), EC 2.-.-.-
   ceramide-3 (C26) [Golgi] + 1-phosphatidyl-1D-myo-inositol (1-16:1, 2-18:1) [Golgi membrane] -> inositol-P-ceramide C (C26) [Golgi] + diglyceride (1-16:1, 2-18:1) [Golgi membrane]
   Genes: KEI1 and AUR1
   Evidence: PMID 18296751, 9092515

135. IPC synthase (PI (1-18:0, 2-18:1) ceramide-3 (C26)) (r_3490), EC 2.-.-.-
   ceramide-3 (C26) [Golgi] + 1-phosphatidyl-1D-myo-inositol (1-18:0, 2-18:1) [Golgi membrane] -> inositol-P-ceramide C (C26) [Golgi] + diglyceride (1-18:0, 2-18:1) [Golgi membrane]
   Genes: KEI1 and AUR1
   Evidence: PMID 18296751, 9092515

136. IPC synthase (PI (1-18:1, 2-18:1) ceramide-3 (C26)) (r_3491), EC 2.-.-.-
   ceramide-3 (C26) [Golgi] + 1-phosphatidyl-1D-myo-inositol (1-18:1, 2-18:1) [Golgi membrane] -> inositol-P-ceramide C (C26) [Golgi] + diglyceride (1-18:1, 2-18:1) [Golgi membrane]
   Genes: KEI1 and AUR1
   Evidence: PMID 18296751, 9092515

137. IPC synthase (PI (1-16:0, 2-16:1) ceramide-4 (C24)) (r_3492), EC 2.-.-.-
   ceramide-4 (C24) [Golgi] + 1-phosphatidyl-1D-myo-inositol (1-16:0, 2-16:1) [Golgi membrane] -> inositol-P-ceramide D (C24) [Golgi] + diglyceride (1-16:0, 2-16:1) [Golgi membrane]
   Genes: KEI1 and AUR1
   Evidence: PMID 18296751, 9092515

138. MIPC synthase (r_0755), EC 2.-.-.-, 2.4.-.-
   GDP-alpha-D-mannose + inositol-P-ceramide D (C24) -> GDP + H+ + mannosylinositol phosphorylceramide D (C24)  (Golgi)
   Genes: (CSG2 and CSH1) or (CSG2 and SUR1)
   Evidence: PMID 12954640, 18296751
   Note: model.S(604,605) curated (PR #222)

139. inositolphosphotransferase (PI (1-16:0, 2-16:1) MIPC-D (C24)) (r_3412), EC 2.-.-.-
   mannosylinositol phosphorylceramide D (C24) [Golgi] + 1-phosphatidyl-1D-myo-inositol (1-16:0, 2-16:1) [Golgi membrane] -> inositol phosphomannosylinositol phosphoceramide D (C24) [Golgi] + diglyceride (1-16:0, 2-16:1) [Golgi membrane]
   Genes: IPT1
   Evidence: PMID 18296751, 9368028

140. inositolphosphotransferase (PI (1-16:1, 2-16:1) MIPC-D (C24)) (r_3413), EC 2.-.-.-
   mannosylinositol phosphorylceramide D (C24) [Golgi] + 1-phosphatidyl-1D-myo-inositol (1-16:1, 2-16:1) [Golgi membrane] -> inositol phosphomannosylinositol phosphoceramide D (C24) [Golgi] + diglyceride (1-16:1, 2-16:1) [Golgi membrane]
   Genes: IPT1
   Evidence: PMID 18296751, 9368028

141. inositolphosphotransferase (PI (1-18:0, 2-16:1) MIPC-D (C24)) (r_3414), EC 2.-.-.-
   mannosylinositol phosphorylceramide D (C24) [Golgi] + 1-phosphatidyl-1D-myo-inositol (1-18:0, 2-16:1) [Golgi membrane] -> inositol phosphomannosylinositol phosphoceramide D (C24) [Golgi] + diglyceride (1-18:0, 2-16:1) [Golgi membrane]
   Genes: IPT1
   Evidence: PMID 18296751, 9368028

142. inositolphosphotransferase (PI (1-18:1, 2-16:1) MIPC-D (C24)) (r_3415), EC 2.-.-.-
   mannosylinositol phosphorylceramide D (C24) [Golgi] + 1-phosphatidyl-1D-myo-inositol (1-18:1, 2-16:1) [Golgi membrane] -> inositol phosphomannosylinositol phosphoceramide D (C24) [Golgi] + diglyceride (1-18:1, 2-16:1) [Golgi membrane]
   Genes: IPT1
   Evidence: PMID 18296751, 9368028

143. inositolphosphotransferase (PI (1-16:0, 2-18:1) MIPC-D (C24)) (r_3416), EC 2.-.-.-
   mannosylinositol phosphorylceramide D (C24) [Golgi] + 1-phosphatidyl-1D-myo-inositol (1-16:0, 2-18:1) [Golgi membrane] -> inositol phosphomannosylinositol phosphoceramide D (C24) [Golgi] + diglyceride (1-16:0, 2-18:1) [Golgi membrane]
   Genes: IPT1
   Evidence: PMID 18296751, 9368028

144. inositolphosphotransferase (PI (1-16:1, 2-18:1) MIPC-D (C24)) (r_3417), EC 2.-.-.-
   mannosylinositol phosphorylceramide D (C24) [Golgi] + 1-phosphatidyl-1D-myo-inositol (1-16:1, 2-18:1) [Golgi membrane] -> inositol phosphomannosylinositol phosphoceramide D (C24) [Golgi] + diglyceride (1-16:1, 2-18:1) [Golgi membrane]
   Genes: IPT1
   Evidence: PMID 18296751, 9368028

145. inositolphosphotransferase (PI (1-18:0, 2-18:1) MIPC-D (C24)) (r_3418), EC 2.-.-.-
   mannosylinositol phosphorylceramide D (C24) [Golgi] + 1-phosphatidyl-1D-myo-inositol (1-18:0, 2-18:1) [Golgi membrane] -> inositol phosphomannosylinositol phosphoceramide D (C24) [Golgi] + diglyceride (1-18:0, 2-18:1) [Golgi membrane]
   Genes: IPT1
   Evidence: PMID 18296751, 9368028

146. inositolphosphotransferase (PI (1-18:1, 2-18:1) MIPC-D (C24)) (r_3419), EC 2.-.-.-
   mannosylinositol phosphorylceramide D (C24) [Golgi] + 1-phosphatidyl-1D-myo-inositol (1-18:1, 2-18:1) [Golgi membrane] -> inositol phosphomannosylinositol phosphoceramide D (C24) [Golgi] + diglyceride (1-18:1, 2-18:1) [Golgi membrane]
   Genes: IPT1
   Evidence: PMID 18296751, 9368028

147. IPC synthase (PI (1-16:1, 2-16:1) ceramide-4 (C24)) (r_3493), EC 2.-.-.-
   ceramide-4 (C24) [Golgi] + 1-phosphatidyl-1D-myo-inositol (1-16:1, 2-16:1) [Golgi membrane] -> inositol-P-ceramide D (C24) [Golgi] + diglyceride (1-16:1, 2-16:1) [Golgi membrane]
   Genes: KEI1 and AUR1
   Evidence: PMID 18296751, 9092515

148. IPC synthase (PI (1-18:0, 2-16:1) ceramide-4 (C24)) (r_3494), EC 2.-.-.-
   ceramide-4 (C24) [Golgi] + 1-phosphatidyl-1D-myo-inositol (1-18:0, 2-16:1) [Golgi membrane] -> inositol-P-ceramide D (C24) [Golgi] + diglyceride (1-18:0, 2-16:1) [Golgi membrane]
   Genes: KEI1 and AUR1
   Evidence: PMID 18296751, 9092515

149. IPC synthase (PI (1-18:1, 2-16:1) ceramide-4 (C24)) (r_3495), EC 2.-.-.-
   ceramide-4 (C24) [Golgi] + 1-phosphatidyl-1D-myo-inositol (1-18:1, 2-16:1) [Golgi membrane] -> inositol-P-ceramide D (C24) [Golgi] + diglyceride (1-18:1, 2-16:1) [Golgi membrane]
   Genes: KEI1 and AUR1
   Evidence: PMID 18296751, 9092515

150. IPC synthase (PI (1-16:0, 2-18:1) ceramide-4 (C24)) (r_3496), EC 2.-.-.-
   ceramide-4 (C24) [Golgi] + 1-phosphatidyl-1D-myo-inositol (1-16:0, 2-18:1) [Golgi membrane] -> inositol-P-ceramide D (C24) [Golgi] + diglyceride (1-16:0, 2-18:1) [Golgi membrane]
   Genes: KEI1 and AUR1
   Evidence: PMID 18296751, 9092515

151. IPC synthase (PI (1-16:1, 2-18:1) ceramide-4 (C24)) (r_3497), EC 2.-.-.-
   ceramide-4 (C24) [Golgi] + 1-phosphatidyl-1D-myo-inositol (1-16:1, 2-18:1) [Golgi membrane] -> inositol-P-ceramide D (C24) [Golgi] + diglyceride (1-16:1, 2-18:1) [Golgi membrane]
   Genes: KEI1 and AUR1
   Evidence: PMID 18296751, 9092515

152. IPC synthase (PI (1-18:0, 2-18:1) ceramide-4 (C24)) (r_3498), EC 2.-.-.-
   ceramide-4 (C24) [Golgi] + 1-phosphatidyl-1D-myo-inositol (1-18:0, 2-18:1) [Golgi membrane] -> inositol-P-ceramide D (C24) [Golgi] + diglyceride (1-18:0, 2-18:1) [Golgi membrane]
   Genes: KEI1 and AUR1
   Evidence: PMID 18296751, 9092515

153. IPC synthase (PI (1-18:1, 2-18:1) ceramide-4 (C24)) (r_3499), EC 2.-.-.-
   ceramide-4 (C24) [Golgi] + 1-phosphatidyl-1D-myo-inositol (1-18:1, 2-18:1) [Golgi membrane] -> inositol-P-ceramide D (C24) [Golgi] + diglyceride (1-18:1, 2-18:1) [Golgi membrane]
   Genes: KEI1 and AUR1
   Evidence: PMID 18296751, 9092515

154. IPC synthase (PI (1-16:0, 2-16:1) ceramide-4 (C26)) (r_3500), EC 2.-.-.-
   ceramide-4 (C26) [Golgi] + 1-phosphatidyl-1D-myo-inositol (1-16:0, 2-16:1) [Golgi membrane] -> inositol-P-ceramide D (C26) [Golgi] + diglyceride (1-16:0, 2-16:1) [Golgi membrane]
   Genes: KEI1 and AUR1
   Evidence: PMID 18296751, 9092515

155. MIPC synthase (r_0756), EC 2.-.-.-, 2.4.-.-
   GDP-alpha-D-mannose + inositol-P-ceramide D (C26) -> GDP + H+ + mannosylinositol phosphorylceramide D (C26)  (Golgi)
   Genes: (CSG2 and CSH1) or (CSG2 and SUR1)
   Evidence: PMID 12954640, 18296751
   Note: model.S(604,606) curated (PR #222)

156. inositolphosphotransferase (PI (1-16:0, 2-16:1) MIPC-D (C26)) (r_3420), EC 2.-.-.-
   mannosylinositol phosphorylceramide D (C26) [Golgi] + 1-phosphatidyl-1D-myo-inositol (1-16:0, 2-16:1) [Golgi membrane] -> inositol phosphomannosylinositol phosphoceramide D (C26) [Golgi] + diglyceride (1-16:0, 2-16:1) [Golgi membrane]
   Genes: IPT1
   Evidence: PMID 18296751, 9368028

157. inositolphosphotransferase (PI (1-16:1, 2-16:1) MIPC-D (C26)) (r_3421), EC 2.-.-.-
   mannosylinositol phosphorylceramide D (C26) [Golgi] + 1-phosphatidyl-1D-myo-inositol (1-16:1, 2-16:1) [Golgi membrane] -> inositol phosphomannosylinositol phosphoceramide D (C26) [Golgi] + diglyceride (1-16:1, 2-16:1) [Golgi membrane]
   Genes: IPT1
   Evidence: PMID 18296751, 9368028

158. inositolphosphotransferase (PI (1-18:0, 2-16:1) MIPC-D (C26)) (r_3422), EC 2.-.-.-
   mannosylinositol phosphorylceramide D (C26) [Golgi] + 1-phosphatidyl-1D-myo-inositol (1-18:0, 2-16:1) [Golgi membrane] -> inositol phosphomannosylinositol phosphoceramide D (C26) [Golgi] + diglyceride (1-18:0, 2-16:1) [Golgi membrane]
   Genes: IPT1
   Evidence: PMID 18296751, 9368028

159. inositolphosphotransferase (PI (1-18:1, 2-16:1) MIPC-D (C26)) (r_3423), EC 2.-.-.-
   mannosylinositol phosphorylceramide D (C26) [Golgi] + 1-phosphatidyl-1D-myo-inositol (1-18:1, 2-16:1) [Golgi membrane] -> inositol phosphomannosylinositol phosphoceramide D (C26) [Golgi] + diglyceride (1-18:1, 2-16:1) [Golgi membrane]
   Genes: IPT1
   Evidence: PMID 18296751, 9368028

160. inositolphosphotransferase (PI (1-16:0, 2-18:1) MIPC-D (C26)) (r_3424), EC 2.-.-.-
   mannosylinositol phosphorylceramide D (C26) [Golgi] + 1-phosphatidyl-1D-myo-inositol (1-16:0, 2-18:1) [Golgi membrane] -> inositol phosphomannosylinositol phosphoceramide D (C26) [Golgi] + diglyceride (1-16:0, 2-18:1) [Golgi membrane]
   Genes: IPT1
   Evidence: PMID 18296751, 9368028

161. inositolphosphotransferase (PI (1-16:1, 2-18:1) MIPC-D (C26)) (r_3425), EC 2.-.-.-
   mannosylinositol phosphorylceramide D (C26) [Golgi] + 1-phosphatidyl-1D-myo-inositol (1-16:1, 2-18:1) [Golgi membrane] -> inositol phosphomannosylinositol phosphoceramide D (C26) [Golgi] + diglyceride (1-16:1, 2-18:1) [Golgi membrane]
   Genes: IPT1
   Evidence: PMID 18296751, 9368028

162. inositolphosphotransferase (PI (1-18:0, 2-18:1) MIPC-D (C26)) (r_3426), EC 2.-.-.-
   mannosylinositol phosphorylceramide D (C26) [Golgi] + 1-phosphatidyl-1D-myo-inositol (1-18:0, 2-18:1) [Golgi membrane] -> inositol phosphomannosylinositol phosphoceramide D (C26) [Golgi] + diglyceride (1-18:0, 2-18:1) [Golgi membrane]
   Genes: IPT1
   Evidence: PMID 18296751, 9368028

163. inositolphosphotransferase (PI (1-18:1, 2-18:1) MIPC-D (C26)) (r_3427), EC 2.-.-.-
   mannosylinositol phosphorylceramide D (C26) [Golgi] + 1-phosphatidyl-1D-myo-inositol (1-18:1, 2-18:1) [Golgi membrane] -> inositol phosphomannosylinositol phosphoceramide D (C26) [Golgi] + diglyceride (1-18:1, 2-18:1) [Golgi membrane]
   Genes: IPT1
   Evidence: PMID 18296751, 9368028

164. IPC synthase (PI (1-16:1, 2-16:1) ceramide-4 (C26)) (r_3501), EC 2.-.-.-
   ceramide-4 (C26) [Golgi] + 1-phosphatidyl-1D-myo-inositol (1-16:1, 2-16:1) [Golgi membrane] -> inositol-P-ceramide D (C26) [Golgi] + diglyceride (1-16:1, 2-16:1) [Golgi membrane]
   Genes: KEI1 and AUR1
   Evidence: PMID 18296751, 9092515

165. IPC synthase (PI (1-18:0, 2-16:1) ceramide-4 (C26)) (r_3502), EC 2.-.-.-
   ceramide-4 (C26) [Golgi] + 1-phosphatidyl-1D-myo-inositol (1-18:0, 2-16:1) [Golgi membrane] -> inositol-P-ceramide D (C26) [Golgi] + diglyceride (1-18:0, 2-16:1) [Golgi membrane]
   Genes: KEI1 and AUR1
   Evidence: PMID 18296751, 9092515

166. IPC synthase (PI (1-18:1, 2-16:1) ceramide-4 (C26)) (r_3503), EC 2.-.-.-
   ceramide-4 (C26) [Golgi] + 1-phosphatidyl-1D-myo-inositol (1-18:1, 2-16:1) [Golgi membrane] -> inositol-P-ceramide D (C26) [Golgi] + diglyceride (1-18:1, 2-16:1) [Golgi membrane]
   Genes: KEI1 and AUR1
   Evidence: PMID 18296751, 9092515

167. IPC synthase (PI (1-16:0, 2-18:1) ceramide-4 (C26)) (r_3504), EC 2.-.-.-
   ceramide-4 (C26) [Golgi] + 1-phosphatidyl-1D-myo-inositol (1-16:0, 2-18:1) [Golgi membrane] -> inositol-P-ceramide D (C26) [Golgi] + diglyceride (1-16:0, 2-18:1) [Golgi membrane]
   Genes: KEI1 and AUR1
   Evidence: PMID 18296751, 9092515

168. IPC synthase (PI (1-16:1, 2-18:1) ceramide-4 (C26)) (r_3505), EC 2.-.-.-
   ceramide-4 (C26) [Golgi] + 1-phosphatidyl-1D-myo-inositol (1-16:1, 2-18:1) [Golgi membrane] -> inositol-P-ceramide D (C26) [Golgi] + diglyceride (1-16:1, 2-18:1) [Golgi membrane]
   Genes: KEI1 and AUR1
   Evidence: PMID 18296751, 9092515

169. IPC synthase (PI (1-18:0, 2-18:1) ceramide-4 (C26)) (r_3506), EC 2.-.-.-
   ceramide-4 (C26) [Golgi] + 1-phosphatidyl-1D-myo-inositol (1-18:0, 2-18:1) [Golgi membrane] -> inositol-P-ceramide D (C26) [Golgi] + diglyceride (1-18:0, 2-18:1) [Golgi membrane]
   Genes: KEI1 and AUR1
   Evidence: PMID 18296751, 9092515

170. IPC synthase (PI (1-18:1, 2-18:1) ceramide-4 (C26)) (r_3507), EC 2.-.-.-
   ceramide-4 (C26) [Golgi] + 1-phosphatidyl-1D-myo-inositol (1-18:1, 2-18:1) [Golgi membrane] -> inositol-P-ceramide D (C26) [Golgi] + diglyceride (1-18:1, 2-18:1) [Golgi membrane]
   Genes: KEI1 and AUR1
   Evidence: PMID 18296751, 9092515